# ABC transporters - Rhizobium etli CIAT 652
KEGG pathway rec02010
Organism: Rhizobium etli CIAT 652 (Prokaryotes > Bacteria > Alphaproteobacteria > Rhizobium)
The steps and any description are KEGG's general ones. This genome's genes are matched to them by orthology.
Class: Environmental Information Processing > Membrane transport

Interactions and regulation (reference wiring, genes placed by orthology):
Key: -> activation, -| inhibition, => induced expression, =| repressed expression, --- binding, -+- dissociation, ..> indirect effect, -/- lost interaction, ... state change.
Sulfate/Thiosulfate is linked to the complex of RHECIAT_PA0000201 [cysA] + RHECIAT_PA0000202 [cysW] + RHECIAT_PA0000203 [cysU] (relation type not given)
Orthophosphate is linked to the complex of pstB + pstA + pstC + pstS (relation type not given)
Nitrate/Nitrite/Cyanate is linked to the complex of nrtCc + nrtB + nrtA (relation type not given)
Orthophosphoric monoester is linked to the complex of RHECIAT_CH0000204 [phnC] + RHECIAT_CH0000201 [phnE]/RHECIAT_CH0000202 [phnE] + RHECIAT_CH0000203 [phnD] (relation type not given)
Lipopolysaccharide is linked to the complex of RHECIAT_CH0000832 [wzt] + RHECIAT_CH0000831 [wzm] (relation type not given)
Alkanesulfonate is linked to the complex of RHECIAT_PC0000508 [ssuB] + RHECIAT_PC0000509 [ssuC] + RHECIAT_PC0000507 [ssuA] (relation type not given)
Octopine/Nopaline is linked to the complex of occPa/occPch + occQa group (occQa, occQch, nocQb, nocQc) + occMa group (occMa, occMch, nocMb, nocMc) + occT group (occT, nocTb, nocTc, RHECIAT_PA0000084 [occT]) (relation type not given)
Lipo-oligosaccharide is linked to the complex of nodI + nodJ (relation type not given)
Fe3+ is linked to the complex of afuC1/afuC2/sfuC + sfuB/afuB1/afuB2 + afuA1 group (afuA1, afuA2, sfuA, afuA3, RHECIAT_CH0003851 [afuA]) (relation type not given)
Molybdate is linked to the complex of modC + modB + modA (relation type not given)
L-Cystine is linked to the complex of RHECIAT_CH0004292 [tcyC] + RHECIAT_CH0004293 [tcyB] + RHECIAT_CH0004294 [tcyA] (relation type not given)
L-Amino acid is linked to the complex of aapP/RHECIAT_CH0002055 [aapP] + aapM/RHECIAT_CH0002056 [aapM] + aapQ/RHECIAT_CH0002057 [aapQ] + aapJ/RHECIAT_CH0002058 [aapJ] (relation type not given)
L-Cystine is linked to the complex of RHECIAT_CH0003401 [tcyN] + RHECIAT_CH0003398 [tcyM] + RHECIAT_CH0003399 [tcyL] + RHECIAT_CH0003400 [tcyK] (relation type not given)
Lipoprotein is linked to the complex of RHECIAT_CH0001697 [lolD] + RHECIAT_CH0001696 [lolC_E_F] (relation type not given)
Putrescine is linked to the complex of potI + potG + potF + potH (relation type not given)
Lipopolysaccharide is linked to the complex of RHECIAT_CH0000445 [lptB] + RHECIAT_CH0001521 [lptG] + RHECIAT_CH0001522 [lptF] (relation type not given)
Heme is linked to the complex of ccmA + ccmB + ccmC (relation type not given)
Maltose/Maltodextrin is linked to smoK group (smoK, thuK, RHECIAT_PC0000490 [malK], RHECIAT_CH0000090 [malK], RHECIAT_CH0002794 [malK], RHECIAT_PA0000297 [malK], RHECIAT_CH0003046 [malK], RHECIAT_CH0004121 [malK], RHECIAT_CH0002118 [malK], RHECIAT_CH0002561 [msmX], RHECIAT_PC0000517 [msmX], RHECIAT_CH0001801 [msmX], RHECIAT_PA0000137 [msmX], RHECIAT_CH0003980 [msmX], RHECIAT_PC0000798 [msmX], RHECIAT_CH0002187 [msmX], RHECIAT_CH0002633 [msmX], RHECIAT_PA0000193 [msmX], RHECIAT_PC0000986 [msmX], RHECIAT_PC0000118 [msmX], RHECIAT_CH0002103 [msmX], RHECIAT_CH0002634 [msmX], RHECIAT_PC0000204 [msmX], RHECIAT_CH0003624 [msmX]) (relation type not given)
Betaine/Choline/L-Proline is linked to the complex of proV/RHECIAT_PC0000575 [proV]/RHECIAT_PC0000594 [proV] + proW group (proW, RHECIAT_PC0000593 [proW], RHECIAT_PC0000573 [proW], RHECIAT_PC0000574 [proW]) + proX group (proX, RHECIAT_CH0002600 [proX], RHECIAT_PC0000576 [proX], RHECIAT_PC0000592 [proX]) (relation type not given)
Betaine/Choline/L-Proline is linked to the complex of RHECIAT_CH0000554 [opuA] + RHECIAT_CH0000553 [opuBD]/RHECIAT_CH0000555 [opuBD] + RHECIAT_CH0000556 [opuC] (relation type not given)
Galactose oligosaccharide/Cyclomaltodextrin/Maltodextrin is linked to smoK group (relation type not given)
L-Valine/L-Leucine/L-Isoleucine is linked to the complex of braG group (braG, RHECIAT_CH0002318 [livF], RHECIAT_CH0003687 [livF], RHECIAT_PA0000223 [livF], RHECIAT_PC0000621 [livF], RHECIAT_PC0000928 [livF]) + braF group (braF, RHECIAT_CH0002319 [livG], RHECIAT_PC0000927 [livG], RHECIAT_PA0000222 [livG], RHECIAT_CH0003686 [livG], RHECIAT_PC0000622 [livG]) + braE group (braE, RHECIAT_CH0003685 [livM], RHECIAT_PA0000225 [livM], RHECIAT_PC0000623 [livM], RHECIAT_PC0000930 [livM]) + braD group (braD, RHECIAT_PC0000929 [livH], RHECIAT_PC0000624 [livH], RHECIAT_CH0002320 [livH], RHECIAT_PA0000224 [livH], RHECIAT_CH0001543 [livH], RHECIAT_CH0003684 [livH]) + braC2 group (braC2, braC1, RHECIAT_PC0000926 [livK], RHECIAT_PC0000625 [livK], RHECIAT_CH0002314 [livK], RHECIAT_CH0002379 [livK], RHECIAT_PA0000221 [livK], RHECIAT_CH0003683 [livK]) (relation type not given)
Melibiose/Raffinose/Isomaltotriose is linked to the complex of RHECIAT_CH0002561 [msmX] group (RHECIAT_CH0002561 [msmX], RHECIAT_PC0000517 [msmX], RHECIAT_CH0001801 [msmX], RHECIAT_PA0000137 [msmX], RHECIAT_CH0003980 [msmX], RHECIAT_PC0000798 [msmX], RHECIAT_CH0002187 [msmX], RHECIAT_CH0002633 [msmX], RHECIAT_PA0000193 [msmX], RHECIAT_PC0000986 [msmX], RHECIAT_PC0000118 [msmX], RHECIAT_CH0002103 [msmX], RHECIAT_CH0002634 [msmX], RHECIAT_PC0000204 [msmX], RHECIAT_CH0003624 [msmX]) + RHECIAT_PC0000203 [msmG] group (RHECIAT_PC0000203 [msmG], RHECIAT_CH0002102 [msmG], RHECIAT_PC0000228 [msmG], RHECIAT_CH0001626 [msmG], RHECIAT_CH0003048 [msmG]) + RHECIAT_PC0000202 [msmF] group (RHECIAT_PC0000202 [msmF], RHECIAT_PC0000227 [msmF], RHECIAT_CH0001625 [msmF], RHECIAT_CH0002101 [msmF], RHECIAT_CH0003049 [msmF]) + RHECIAT_CH0003050 [msmE] group (RHECIAT_CH0003050 [msmE], RHECIAT_PC0000201 [msmE], RHECIAT_PC0000226 [msmE], RHECIAT_CH0002100 [msmE], RHECIAT_CH0001624 [msmE]) (relation type not given)
Lactose/L-Arabinose is linked to the complex of RHECIAT_PC0000172 [lacK] + RHECIAT_PC0000171 [lacG] + RHECIAT_PC0000170 [lacE] (relation type not given)
Mannitol/D-Sorbitol is linked to the complex of smoK group + smoG + smoF + smoE (relation type not given)
D-Methionine is linked to the complex of RHECIAT_PC0000160 [metN] + RHECIAT_PC0000161 [metI] + RHECIAT_PC0000159 [metQ] (relation type not given)
Urea is linked to the complex of RHECIAT_CH0003555 [urtE] + RHECIAT_CH0003557 [urtD] + RHECIAT_CH0003558 [urtC] + RHECIAT_CH0003559 [urtB] + RHECIAT_CH0003560 [urtA] (relation type not given)
Sucrose/Maltose/alpha,alpha-Trehalose is linked to the complex of aglE + aglK group (aglK, RHECIAT_CH0002561 [msmX], RHECIAT_PC0000517 [msmX], RHECIAT_CH0001801 [msmX], RHECIAT_PA0000137 [msmX], RHECIAT_CH0003980 [msmX], RHECIAT_PC0000798 [msmX], RHECIAT_CH0002187 [msmX], RHECIAT_CH0002633 [msmX], RHECIAT_PA0000193 [msmX], RHECIAT_PC0000986 [msmX], RHECIAT_PC0000118 [msmX], RHECIAT_CH0002103 [msmX], RHECIAT_CH0002634 [msmX], RHECIAT_PC0000204 [msmX], RHECIAT_CH0003624 [msmX]) + aglG + aglF (relation type not given)
Digalacturonate is linked to the complex of RHECIAT_CH0002117 [aguG]/RHECIAT_PC0000488 [aguG] + RHECIAT_PC0000489 [aguF]/RHECIAT_CH0002116 [aguF] + RHECIAT_CH0002115 [aguE]/RHECIAT_PC0000494 [aguE] (relation type not given)
Oligopeptide is linked to the complex of oppF + oppD + oppC + oppB + oppA (relation type not given)
Dipeptide/Heme/5-Aminolevulinate is linked to the complex of dppFch1 + dppDch1 + dppCch1 + dppBch1 + dppAch1 (relation type not given)
alpha,alpha-Trehalose/Maltose is linked to the complex of thuK group (smoK, thuK, RHECIAT_PC0000490 [malK], RHECIAT_CH0000090 [malK], RHECIAT_CH0002794 [malK], RHECIAT_PA0000297 [malK], RHECIAT_CH0003046 [malK], RHECIAT_CH0004121 [malK], RHECIAT_CH0002118 [malK]) + thuG + thuF + thuE (relation type not given)
Cellobiose is linked to RHECIAT_CH0002561 [msmX] group (relation type not given)
alpha-1,5-L-Arabinobiose/alpha-1,5-L-Arabinotriose/alpha-1,5-L-Arabinotetraose is linked to RHECIAT_CH0002561 [msmX] group (relation type not given)
Chitobiose is linked to RHECIAT_CH0002561 [msmX] group (relation type not given)
Phospholipid is linked to the complex of RHECIAT_CH0002445 [mlaF] + RHECIAT_CH0002446 [mlaE] + RHECIAT_CH0002444 [mlaD] (relation type not given)
Fe(III)hydroxamate is linked to the complex of fhuD + fhuB + fhuC (relation type not given)
D-Glucose/D-Mannose is linked to the complex of RHECIAT_CH0002561 [msmX] group + RHECIAT_CH0002562 [gtsC] group (RHECIAT_CH0002562 [gtsC], RHECIAT_PC0000799 [gtsC], RHECIAT_CH0001800 [gtsC], RHECIAT_CH0003981 [gtsC]) + RHECIAT_CH0002563 [gtsB] group (RHECIAT_CH0002563 [gtsB], RHECIAT_PC0000800 [gtsB], RHECIAT_CH0001799 [gtsB], RHECIAT_CH0003982 [gtsB]) + RHECIAT_CH0002564 [gtsA] group (RHECIAT_CH0002564 [gtsA], RHECIAT_CH0003983 [gtsA], RHECIAT_PC0000801 [gtsA], RHECIAT_CH0001798 [gtsA], RHECIAT_PC0000633 [gtsA]) (relation type not given)
Adenosine/Inosine/Uridine is linked to the complex of RHECIAT_CH0000232 [bmpA] group (RHECIAT_CH0000232 [bmpA], RHECIAT_PC0000214 [bmpA], RHECIAT_CH0002134 [bmpA], RHECIAT_PC0000091 [bmpA]) + RHECIAT_PC0000210 [nupC] group (RHECIAT_PC0000210 [nupC], RHECIAT_PC0000089 [nupC], RHECIAT_CH0000235 [nupC], RHECIAT_CH0002133 [nupC]) + RHECIAT_PC0000212 [nupA] group (RHECIAT_PC0000212 [nupA], RHECIAT_CH0000233 [nupA], RHECIAT_PC0000087 [nupA], RHECIAT_CH0002131 [nupA]) + RHECIAT_CH0000234 [nupB] group (RHECIAT_CH0000234 [nupB], RHECIAT_PC0000090 [nupB], RHECIAT_CH0002132 [nupB], RHECIAT_PC0000211 [nupB]) (relation type not given)
Zinc cation is linked to the complex of znuC + znuB + znuA (relation type not given)
L-Arabinose is linked to the complex of araG + RHECIAT_CH0003967 [araH] + RHECIAT_CH0003969 [araF] (relation type not given)
D-Xylose is linked to the complex of xylG + xylH + xylF (relation type not given)
AI-2/D-Ribose/D-Xylose is linked to the complex of teuA group (teuA, rbsAb, rbsAch1, rbsAch2, RHECIAT_PC0000763 [rbsA], RHECIAT_CH0003917 [rbsA], RHECIAT_CH0000562 [rbsA], RHECIAT_CH0004011 [rbsA]) + rbsCch2 group (rbsCch2, rbsCch1, teuC1, teuC2, rbsCb2, rbsCb1, RHECIAT_CH0003916 [rbsC], RHECIAT_CH0004010 [rbsC], RHECIAT_CH0000561 [rbsC], RHECIAT_CH0003430 [rbsC], RHECIAT_PC0000762 [rbsC]) + rbsBch2 group (rbsBch2, rbsBch1, rbsBb, teuB, RHECIAT_CH0003915 [rbsB], RHECIAT_CH0004012 [rbsB], RHECIAT_CH0000563 [rbsB], RHECIAT_PC0000761 [rbsB], RHECIAT_PB0000124 [rbsB], RHECIAT_PB0000136 [rbsB], RHECIAT_CH0003433 [rbsB]) (relation type not given)
D-Galactofuranose is linked to the complex of RHECIAT_CH0002135 [ytfQ] + RHECIAT_CH0002136 [ytfR] + RHECIAT_CH0002137 [ytfT]/RHECIAT_CH0002138 [ytfT] (relation type not given)
Biotin is linked to the complex of RHECIAT_CH0001026 [bioN] + RHECIAT_CH0001027 [bioM] + bioY (relation type not given)
D-Fructose is linked to the complex of frcA + frcC + frcB (relation type not given)
D-Rhamnose is linked to the complex of RHECIAT_PA0000234 [rhaT] + RHECIAT_PA0000232 [rhaQ] + RHECIAT_PA0000233 [rhaP] + RHECIAT_PA0000235 [rhaS] (relation type not given)
Erythritol is linked to the complex of RHECIAT_PC0000971 [eryE] + RHECIAT_PC0000972 [eryF] + RHECIAT_PC0000969 [eryG] (relation type not given)
Biotin is linked to bioY (relation type not given)
sn-Glycerol 3-phosphate is linked to the complex of ugpC1/ugpC2 + ugpE1/ugpE2 + ugpA1/ugpA2 + ugpB1/ugpB2 (relation type not given)
myo-Inositol is linked to the complex of RHECIAT_CH0004274 [inositol transport system ATP-binding protein] + RHECIAT_CH0004275 [inositol transport system permease protein] + mocBch2/mocBc/mocBch1 (relation type not given)
Inositol 1-phosphate is linked to the complex of RHECIAT_PC0000187 [inoK] + RHECIAT_PC0000186 [inoG] + RHECIAT_PC0000185 [inoF] + RHECIAT_PC0000184 [inoE] (relation type not given)
Glycerol is linked to the complex of RHECIAT_PC0000331 [glpS] + RHECIAT_PC0000328 [glpQ] + RHECIAT_PC0000329 [glpP] + RHECIAT_PC0000326 [glpV] + RHECIAT_PC0000330 [glpT] (relation type not given)

Genes:
RHECIAT_PA0000204: probable sulfate uptake ABC transporter, substrate-binding protein [K23163]
RHECIAT_PA0000203: putative sulfate uptake ABC transporter, permease protein [K02046]
RHECIAT_PA0000202: probable sulfate uptake ABC transporter, permease protein [K02047]
RHECIAT_PA0000201: probable sulfate uptake ABC transporter, ATP-binding protein [K02045; EC 7.3.2.3]
nrtA (RHECIAT_PC0000677): nitrate ABC transporter, substrate-binding protein [K15576]
nrtB (RHECIAT_PC0000678): nitrate ABC transporter, permease protein [K15577]
nrtCc (RHECIAT_PC0000679): nitrate ABC transporter, ATP-binding protein [K15578; EC 7.3.2.4]
RHECIAT_PC0000507: probable ABC transporter, substrate-binding protein [K15553]
RHECIAT_PC0000509: probable ABC transporter, permease protein [K15554]
RHECIAT_PC0000508: probable ABC transporter, ATP-binding protein [K15555; EC 7.6.2.14]
modA (RHECIAT_CH0004361): molybdenum ABC transporter, substrate-binding protein [K02020]
modB (RHECIAT_CH0004362): molybdenum ABC transporter, permease protein [K02018]
modC (RHECIAT_CH0004363): molybdenum ABC transporter, ATP-binding protein [K02017; EC 7.3.2.5]
afuA1 (RHECIAT_CH0002178): iron(III) ABC transporter, substrate-binding protein [K02012]
afuA2 (RHECIAT_CH0002179): iron(III) ABC transporter, substrate-binding protein [K02012]
sfuA (RHECIAT_CH0004344): iron(III) ABC transporter, substrate-binding protein [K02012]
afuA3 (RHECIAT_CH0002868): iron(III) ABC transporter, substrate-binding protein [K02012]
RHECIAT_CH0003851: probable iron ABC transporter, substrate-binding protein [K02012]
sfuB (RHECIAT_CH0004345): iron(III) ABC transporter, permease protein [K02011]
afuB1 (RHECIAT_CH0002177): iron(III) ABC transporter, permease protein [K02011]
afuB2 (RHECIAT_CH0002867): iron(III) ABC transporter, permease protein [K02011]
afuC1 (RHECIAT_CH0002176): iron(III) ABC transporter, ATP-binding protein [K02010; EC 7.2.2.7]
afuC2 (RHECIAT_CH0002866): iron(III) ABC transporter, ATP-binding protein [K02010; EC 7.2.2.7]
sfuC (RHECIAT_CH0004346): iron(III) ABC transporter, ATP-binding protein [K02010; EC 7.2.2.7]
potF (RHECIAT_CH0000797): spermidine/putrescine ABC transporter, substrate-binding protein [K11073]
potI (RHECIAT_CH0000800): spermidine/putrescine ABC transporter, permease component II protein [K11074]
potH (RHECIAT_CH0000799): spermidine/putrescine ABC transporter, permease component I protein [K11075]
potG (RHECIAT_CH0000798): spermidine/putrescine ABC transporter, ATP-binding protein [K11076; EC 7.6.2.16]
RHECIAT_CH0002600: putative amino acid ABC transporter, substrate-binding protein [K02002]
proX (RHECIAT_CH0003243): proline/glycine betaine ABC transporter, substrate-binding protein [K02002]
RHECIAT_PC0000576: probable glycine betaine/L-proline ABC transporter, substrate-binding protein [K02002]
RHECIAT_PC0000592: probable glycine betaine/L-proline ABC transporter, substrate-binding protein [K02002]
RHECIAT_PC0000593: probable glycine betaine/L-proline ABC transporter, permease protein [K02001]
proW (RHECIAT_CH0003244): proline/glycine betaine ABC transporter, permease protein [K02001]
RHECIAT_PC0000573: probable glycine betaine/L-proline ABC transporter, permease protein [K02001]
RHECIAT_PC0000574: probable glycine betaine/L-proline ABC transporter, permease protein [K02001]
proV (RHECIAT_CH0003245): proline/glycine betaine ABC transporter, ATP-binding protein [K02000; EC 7.6.2.9]
RHECIAT_PC0000575: probable glycine betaine/L-proline ABC transporter, ATP-binding protein [K02000; EC 7.6.2.9]
RHECIAT_PC0000594: probable glycine betaine/L-proline ABC transporter, ATP-binding protein [K02000; EC 7.6.2.9]
RHECIAT_CH0000556: probable glycine betaine ABC transporter, substrate-binding protein [K05845]
RHECIAT_CH0000553: probable proline/glycine betaine ABC transporter, permease protein [K05846]
RHECIAT_CH0000555: probable proline/glycine betaine ABC transporter, permease protein [K05846]
RHECIAT_CH0000554: probable proline/glycine betaine ABC transporter, ATP-binding protein [K05847; EC 7.6.2.9]
smoK (RHECIAT_CH0003953): sorbitol/mannitol ABC transporter, ATP-binding protein [K10111; EC 7.5.2.-]
RHECIAT_PC0000490: probable sugar ABC transporter, ATP-binding protein [K10111; EC 7.5.2.-]
RHECIAT_CH0000090: probable sugar ABC transporter, ATP-binding protein [K10111; EC 7.5.2.-]
RHECIAT_CH0002794: probable sugar ABC transporter, ATP-binding protein [K10111; EC 7.5.2.-]
RHECIAT_PA0000297: probable sugar uptake ABC transporter, ATP-binding protein [K10111; EC 7.5.2.-]
thuK (RHECIAT_PC0000400): trehalosemaltose ABC transporter, ATP-binding protein [K10111; EC 7.5.2.-]
RHECIAT_CH0003046: probable sugar ABC transporter, ATP-binding protein [K10111; EC 7.5.2.-]
RHECIAT_CH0004121: putative sugar ABC transporter, ATP-binding protein [K10111; EC 7.5.2.-]
RHECIAT_CH0002118: probable sugar ABC transporter, ATP-binding protein [K10111; EC 7.5.2.-]
RHECIAT_CH0002561: probable sugar ABC transporter, ATP-binding protein [K10112; EC 7.5.2.-]
RHECIAT_PC0000517: putative sugar ABC transporter, ATP-binding protein [K10112; EC 7.5.2.-]
RHECIAT_CH0001801: probable sugar ABC transporter, ATP-binding protein [K10112; EC 7.5.2.-]
RHECIAT_PA0000137: probable sugar ABC transporter, ATP-binding protein [K10112; EC 7.5.2.-]
RHECIAT_CH0003980: probable sugar ABC transporter, ATP-binding protein [K10112; EC 7.5.2.-]
RHECIAT_PC0000798: putative sugar ABC transporter, ATP-binding protein [K10112; EC 7.5.2.-]
RHECIAT_CH0002187: putative sugar ABC transporter, ATP-binding protein [K10112; EC 7.5.2.-]
RHECIAT_CH0002633: probable sugar ABC transporter, ATP-binding protein [K10112; EC 7.5.2.-]
RHECIAT_PA0000193: probable sugar ABC transporter, ATP-binding protein [K10112; EC 7.5.2.-]
RHECIAT_PC0000986: probable sugar ABC transporter, ATP-binding protein [K10112; EC 7.5.2.-]
RHECIAT_PC0000118: probable sugar ABC transporter, ATP-binding protein [K10112; EC 7.5.2.-]
RHECIAT_CH0002103: probable sugar ABC transporter, ATP-binding protein [K10112; EC 7.5.2.-]
RHECIAT_CH0002634: probable sugar ABC transporter, ATP-binding protein [K10112; EC 7.5.2.-]
RHECIAT_PC0000204: probable sugar ABC transporter, ATP-binding protein [K10112; EC 7.5.2.-]
RHECIAT_CH0003624: probable sugar ABC transporter, ATP-binding protein [K10112; EC 7.5.2.-]
RHECIAT_CH0003050: probable sugar ABC transporter, substrate-binding protein [K10117]
RHECIAT_PC0000201: putative sugar ABC transporter, substrate-binding protein [K10117]
RHECIAT_PC0000226: putative sugar ABC transporter, substrate-binding protein [K10117]
RHECIAT_CH0002100: probable sugar ABC transporter, substrate-binding protein [K10117]
RHECIAT_CH0001624: putative sugar ABC transporter, substrate-binding protein [K10117]
RHECIAT_PC0000202: putative sugar ABC transporter, permease protein [K10118]
RHECIAT_PC0000227: putative sugar ABC transporter, permease protein [K10118]
RHECIAT_CH0001625: putative sugar ABC transporter, permease protein [K10118]
RHECIAT_CH0002101: probable sugar ABC transporter, permease protein [K10118]
RHECIAT_CH0003049: probable sugar ABC transporter, permease protein [K10118]
RHECIAT_PC0000203: putative sugar ABC transporter, permease protein [K10119]
RHECIAT_CH0002102: probable sugar ABC transporter, permease protein [K10119]
RHECIAT_PC0000228: putative sugar ABC transporter, permease protein [K10119]
RHECIAT_CH0001626: putative sugar ABC transporter, permease protein [K10119]
RHECIAT_CH0003048: probable sugar ABC transporter, permease protein [K10119]
RHECIAT_PC0000170: probable sugar ABC transporter, substrate-binding protein [K10188]
RHECIAT_PC0000171: probable sugar ABC transporter, permease protein [K10190]
RHECIAT_PC0000172: probable sugar ABC transporter, ATP-binding protein [K10191]
smoE (RHECIAT_CH0003956): sorbitol/mannitol ABC transporter, substrate-binding protein [K10227]
smoF (RHECIAT_CH0003955): sorbitol/mannitol ABC transporter, permease protein [K10228]
smoG (RHECIAT_CH0003954): sorbitol/mannitol ABC transporter, permease protein [K10229]
aglE (RHECIAT_CH0000775): alpha-glucoside ABC transporter, substrate-binding protein [K10232]
aglF (RHECIAT_CH0000776): alpha-glucoside ABC transporter, permease protein [K10233]
aglG (RHECIAT_CH0000777): alpha-glucoside ABC transporter, permease protein [K10234]
aglK (RHECIAT_CH0000779): alpha-glucoside ABC transporter, ATP-binding protein [K10235]
RHECIAT_CH0002115: probable sugar ABC transporter, substrate-binding protein [K17241]
RHECIAT_PC0000494: probable sugar ABC transporter, substrate-binding protein [K17241]
RHECIAT_PC0000489: probable sugar ABC transporter, permease protein [K17242]
RHECIAT_CH0002116: probable sugar ABC transporter, permease protein [K17242]
RHECIAT_CH0002117: probable sugar ABC transporter, permease protein [K17243]
RHECIAT_PC0000488: probable sugar ABC transporter, permease protein [K17243]
thuE (RHECIAT_PC0000403): trehalosemaltose ABC transporter, sugar-binding protein [K10236]
thuF (RHECIAT_PC0000402): trehalosemaltose ABC transporter, permease protein [K10237]
thuG (RHECIAT_PC0000401): trehalosemaltose ABC transporter, permease protein [K10238]
chvE (RHECIAT_CH0003387): xylose ABC transporter, substrate-binding protein [K10546]
gguB (RHECIAT_CH0003385): xylose ABC transporter, permease protein [K10547]
gguA (RHECIAT_CH0003386): xylose ABC transporter, ATP-binding protein [K10548; EC 7.5.2.-]
RHECIAT_CH0002444: putative ABC transporter, substrate-binding protein [K02067]
RHECIAT_CH0002446: probable ABC transporter, permease protein [K02066]
RHECIAT_CH0002445: probable ABC transporter, ATP-binding protein [K02065]
RHECIAT_CH0000232: probable outer membrane lipoprotein [K07335]
RHECIAT_PC0000214: putative outer membrane lipoprotein, Bmp family [K07335]
RHECIAT_CH0002134: putative ABC transporter, substrate-binding protein [K07335]
RHECIAT_PC0000091: putative ABC transporter, substrate-binding protein [K07335]
RHECIAT_CH0000234: probable sugar ABC transporter, permease protein [K23535]
RHECIAT_PC0000090: probable sugar ABC transporter, permease protein [K23535]
RHECIAT_CH0002132: probable ABC transporter, permease protein [K23535]
RHECIAT_PC0000211: putative sugar ABC transporter, permease protein [K23535]
RHECIAT_PC0000210: probable sugar ABC transporter, permease protein [K23536]
RHECIAT_PC0000089: probable sugar ABC transporter, permease protein [K23536]
RHECIAT_CH0000235: probable sugar ABC transporter, permease protein [K23536]
RHECIAT_CH0002133: probable ABC transporter, permease protein [K23536]
RHECIAT_PC0000212: probable sugar ABC transporter, ATP-binding protein [K23537]
RHECIAT_CH0000233: probable sugar ABC transporter, ATP-binding protein [K23537]
RHECIAT_PC0000087: probable sugar ABC transporter, ATP-binding protein [K23537]
RHECIAT_CH0002131: probable ABC transporter, ATP-binding protein [K23537]
RHECIAT_CH0002564: probable sugar ABC transporter, substrate-binding protein [K17315]
RHECIAT_CH0003983: probable sugar ABC transporter, substrate-binding protein [K17315]
RHECIAT_PC0000801: putative sugar ABC transporter, substrate-binding protein [K17315]
RHECIAT_CH0001798: probable sugar ABC transporter, substrate-binding protein [K17315]
RHECIAT_PC0000633: putative ABC transporter, substrate-binding protein [K17315]
RHECIAT_CH0002563: probable sugar ABC transporter, permease protein [K17316]
RHECIAT_PC0000800: putative sugar ABC transporter, permease protein [K17316]
RHECIAT_CH0001799: probable sugar ABC transporter, permease protein [K17316]
RHECIAT_CH0003982: probable sugar ABC transporter, permease protein [K17316]
RHECIAT_CH0002562: probable sugar ABC transporter, permease protein [K17317]
RHECIAT_PC0000799: putative sugar ABC transporter, permease protein [K17317]
RHECIAT_CH0001800: probable sugar ABC transporter, permease protein [K17317]
RHECIAT_CH0003981: putative sugar ABC transporter, permease protein [K17317]
RHECIAT_CH0003915: probable sugar ABC transporter, substrate-binding protein [K10439]
RHECIAT_CH0004012: probable sugar ABC transporter, substrate-binding protein [K10439]
rbsBch2 (RHECIAT_CH0002495): ribose ABC transporter, substrate-binding protein [K10439]
rbsBch1 (RHECIAT_CH0000687): ribose ABC transporter, substrate-binding protein [K10439]
RHECIAT_CH0000563: probable sugar ABC transporter, substrate-binding protein [K10439]
RHECIAT_PC0000761: putative sugar ABC transporter, substrate-binding protein [K10439]
RHECIAT_PB0000124: putative sugar ABC transporter, substrate-binding protein [K10439]
rbsBb (RHECIAT_PB0000112): ribose ABC transporter, substrate-binding protein [K10439]
RHECIAT_PB0000136: probable sugar ABC transporter, substrate-binding protein [K10439]
RHECIAT_CH0003433: probable sugar ABC transporter, substrate-binding protein [K10439]
teuB (RHECIAT_PB0000143): sugar ABC transporter, substrate-binding protein [K10439]
RHECIAT_CH0003916: probable sugar ABC transporter, permease protein [K10440]
RHECIAT_CH0004010: probable sugar ABC transporter, permease protein [K10440]
RHECIAT_CH0000561: probable sugar ABC transporter, permease protein [K10440]
rbsCch2 (RHECIAT_CH0002494): ribose ABC transporter, permease protein [K10440]
rbsCch1 (RHECIAT_CH0000689): ribose ABC transporter, permease protein [K10440]
RHECIAT_CH0003430: probable sugar ABC transporter, permease protein [K10440]
teuC1 (RHECIAT_PB0000145): sugar ABC transporter, permease protein [K10440]
RHECIAT_PC0000762: putative sugar ABC transporter, permease protein [K10440]
teuC2 (RHECIAT_PB0000146): sugar ABC transporter, permease protein [K10440]
rbsCb2 (RHECIAT_PB0000115): ribose ABC transporter, permease protein [K10440]
rbsCb1 (RHECIAT_PB0000114): ribose ABC transporter, permease protein [K10440]
teuA (RHECIAT_PB0000144): sugar ABC transporter, ATP-binding protein [K10441; EC 7.5.2.7]
rbsAb (RHECIAT_PB0000113): ribose ABC transporter, ATP-binding protein [K10441; EC 7.5.2.7]
RHECIAT_PC0000763: putative sugar ABC transporter, ATP binding protein [K10441; EC 7.5.2.7]
RHECIAT_CH0003917: probable sugar ABC transporter, ATP-binding protein [K10441; EC 7.5.2.7]
RHECIAT_CH0000562: probable sugar ABC transporter, ATP-binding protein [K10441; EC 7.5.2.7]
rbsAch1 (RHECIAT_CH0000688): ribose ABC transporter, ATP-binding protein [K10441; EC 7.5.2.7]
rbsAch2 (RHECIAT_CH0002496): ribose ABC transporter, ATP-binding protein [K10441; EC 7.5.2.7]
RHECIAT_CH0004011: probable sugar ABC transporter, ATP-binding protein [K10441; EC 7.5.2.7]
RHECIAT_CH0003969: probable sugar ABC transporter, substrate-binding protein [K10537]
RHECIAT_CH0003967: probable sugar ABC transporter, permease protein [K10538]
araG (RHECIAT_CH0003968): arabinose ABC transporter, ATP-binding protein [K10539; EC 7.5.2.12]
RHECIAT_CH0002135: probable sugar ABC transporter, substrate-binding protein [K23508]
RHECIAT_CH0002137: probable sugar ABC transporter, permease protein [K23509]
RHECIAT_CH0002138: probable sugar ABC transporter, permease protein [K23509]
RHECIAT_CH0002136: probable sugar ABC transporter, ATP-binding protein [K10820; EC 7.5.2.9]
xylF (RHECIAT_CH0003393): xylose ABC transporter, substrate-binding protein [K10543]
xylH (RHECIAT_CH0003394): xylose ABC transporter, permease protein [K10544]
xylG (RHECIAT_CH0003395): xylose ABC transporter, ATP-binding protein [K10545; EC 7.5.2.10]
frcB (RHECIAT_CH0000536): fructose ABC transporter, substrate-binding protein [K10552]
frcC (RHECIAT_CH0000537): fructose ABC transporter, permease protein [K10553]
frcA (RHECIAT_CH0000538): fructose ABC transporter, ATP-binding protein [K10554]
RHECIAT_PA0000235: probable sugar ABC transporter, substrate-binding protein [K10559]
RHECIAT_PA0000233: probable sugar ABC transporter, permease protein [K10560]
RHECIAT_PA0000232: putative sugar ABC transporter, permease protein [K10561]
RHECIAT_PA0000234: probable sugar ABC transporter, ATP-binding protein [K10562; EC 7.5.2.-]
RHECIAT_PC0000969: probable ribose ABC transporter, substrate-binding protein [K17202]
RHECIAT_PC0000972: putative ribose ABC transporter, permease protein [K17203]
RHECIAT_PC0000971: probable ribose ABC transporter, ATP-binding protein [K17204]
mocBch2 (RHECIAT_CH0004273): rhizopine ABC transporter, substrate-binding protein [K17213]
mocBc (RHECIAT_PC0000498): rhizopine ABC transporter, substrate-binding protein [K17213]
mocBch1 (RHECIAT_CH0002770): rhizopine ABC transporter, substrate-binding protein [K17213]
RHECIAT_CH0004275: probable sugar ABC transporter, permease protein [K17214]
RHECIAT_CH0004274: probable sugar ABC transporter, ATP-binding protein [K17215]
RHECIAT_PC0000184: putative sugar ABC transporter, substrate-binding protein [K17237]
RHECIAT_PC0000185: putative sugar ABC transporter, permease protein [K17238]
RHECIAT_PC0000186: putative sugar ABC transporter, permease protein [K17239]
RHECIAT_PC0000187: putative sugar ABC transporter, ATP-binding protein [K17240]
RHECIAT_PC0000326: putative sugar ABC transporter, substrate-binding protein [K17321]
RHECIAT_PC0000329: probable sugar ABC transporter, permease protein [K17322]
RHECIAT_PC0000328: probable sugar ABC transporter, permease protein [K17323]
RHECIAT_PC0000331: probable sugar ABC transporter, ATP-binding protein [K17324]
RHECIAT_PC0000330: probable sugar ABC transporter, ATP-binding protein [K17325]
ugpB1 (RHECIAT_CH0002892): sn-glycerol-3-phosphate ABC transporter, substrate-binding protein [K05813]
ugpB2 (RHECIAT_CH0003617): sn-glycerol 3-phosphate ABC transporter, substrate-binding protein [K05813]
ugpA1 (RHECIAT_CH0002891): sn-glycerol-3-phosphate ABC transporter, permease protein [K05814]
ugpA2 (RHECIAT_CH0003616): sn-glycerol-3-phosphate ABC transporter, permease protein [K05814]
ugpE1 (RHECIAT_CH0002890): sn-glycerol-3-phosphate ABC transporter, permease protein [K05815]
ugpE2 (RHECIAT_CH0003615): sn-glycerol-3-phosphate ABC transporter, permease protein [K05815]
ugpC1 (RHECIAT_CH0002893): sn-glycerol-3-phosphate ABC transporter, ATP-binding protein [K05816; EC 7.6.2.10]
ugpC2 (RHECIAT_CH0003614): sn-glycerol-3-phosphate ABC transporter, ATP-binding protein [K05816; EC 7.6.2.10]
pstS (RHECIAT_CH0000584): phosphate ABC transporter, substrate-binding protein [K02040]
pstC (RHECIAT_CH0000585): phosphate ABC transporter, permease protein [K02037]
pstA (RHECIAT_CH0000586): phosphate ABC transporter, permease protein [K02038]
pstB (RHECIAT_CH0000587): phosphate ABC transporter, ATP-binding protein [K02036; EC 7.3.2.1]
RHECIAT_CH0000203: probable phosphonate ABC transporter, substrate-binding protein [K02044]
RHECIAT_CH0000201: probable phosphonate ABC transporter, permease protein [K02042]
RHECIAT_CH0000202: probable phosphonate ABC transporter, permease protein [K02042]
RHECIAT_CH0000204: probable phosphonate ABC transporter, ATP-binding protein [K02041; EC 7.3.2.2]
occT (RHECIAT_CH0002202): octopine ABC transporter, substrate-binding protein [K10018]
RHECIAT_PA0000084: probable octopine ABC transporter, substrate-binding protein [K10018]
nocTb (RHECIAT_PB0000195): nopaline ABC transporter, substrate-binding protein [K10018]
nocTc (RHECIAT_PC0000874): nopaline ABC transporter, substrate-binding protein [K10018]
occMa (RHECIAT_PA0000086): octopine ABC transporter, permease protein [K10019]
occMch (RHECIAT_CH0002198): octopine ABC transporter, permease protein [K10019]
nocMb (RHECIAT_PB0000196): nopaline ABC transporter, permease protein [K10019]
nocMc (RHECIAT_PC0000873): nopaline ABC transporter, permease protein [K10019]
occQa (RHECIAT_PA0000085): octopine ABC transporter, permease protein [K10020]
occQch (RHECIAT_CH0002199): octopine ABC transporter, permease protein [K10020]
nocQb (RHECIAT_PB0000197): nopaline ABC transporter, permease protein [K10020]
nocQc (RHECIAT_PC0000872): nopaline ABC transporter, permease protein [K10020]
occPa (RHECIAT_PA0000087): octopine ABC transporter, ATP-binding protein [K10021; EC 7.4.2.1]
occPch (RHECIAT_CH0002197): octopine ABC transporter, ATP-binding protein [K10021; EC 7.4.2.1]
aapJ (RHECIAT_CH0001990): general L-amino acid ABC transporter, substrate-binding protein [K09969]
RHECIAT_CH0002058: putative amino acid ABC transporter, substrate-binding protein [K09969]
aapQ (RHECIAT_CH0001989): general L-amino acid ABC transporter, permease protein [K09970]
RHECIAT_CH0002057: putative amino acid ABC transporter, permease protein [K09970]
aapM (RHECIAT_CH0001988): general L-amino acid ABC transporter, permease protein [K09971]
RHECIAT_CH0002056: putative amino acid ABC transporter, permease protein [K09971]
aapP (RHECIAT_CH0001987): general L-amino acid ABC transporter, ATP-binding protein [K09972; EC 7.4.2.1]
RHECIAT_CH0002055: putative amino acid ABC transporter, ATP-binding protein [K09972; EC 7.4.2.1]
RHECIAT_CH0004294: probable amino acid ABC transporter, substrate-binding protein [K02424]
RHECIAT_CH0004293: probable amino acid ABC transporter, permease protein [K10009]
RHECIAT_CH0004292: probable amino acid ABC transporter, ATP-binding protein [K10010; EC 7.4.2.1]
RHECIAT_CH0003400: probable amino acid ABC transporter, substrate-binding protein [K16957]
RHECIAT_CH0003399: probable amino acid ABC transporter, permease protein [K16958]
RHECIAT_CH0003398: probable amino acid ABC transporter, permease protein [K16959]
RHECIAT_CH0003401: probable amino acid ABC transporter, ATP-binding protein [K16960; EC 7.4.2.1]
RHECIAT_PC0000926: putative branched-chain amino acid ABC transporter, substrate-binding protein [K01999]
RHECIAT_PC0000625: probable amino acid ABC transporter, substrate-binding protein [K01999]
RHECIAT_CH0002314: putative ABC transporter, substrate-binding protein [K01999]
RHECIAT_CH0002379: putative amino acid ABC transporter, substrate-binding protein [K01999]
braC2 (RHECIAT_CH0003564): amino acid ABC transporter, substrate-binding protein [K01999]
braC1 (RHECIAT_CH0003251): amino acid ABC transporter, substrate-binding protein [K01999]
RHECIAT_PA0000221: probable branched-chain amino acid ABC transporter, substrate-binding protein [K01999]
RHECIAT_CH0003683: putative branched-chain amino acid ABC transporter, substrate-binding protein [K01999]
RHECIAT_PC0000929: putative branched-chain amino acid ABC transporter, permease protein [K01997]
RHECIAT_PC0000624: probable amino acid ABC transporter, permease protein [K01997]
RHECIAT_CH0002320: putative branched-chain amino acid ABC transporter, permease protein [K01997]
braD (RHECIAT_CH0003569): amino acid ABC transporter, permease protein [K01997]
RHECIAT_PA0000224: putative branched-chain amino acid ABC transporter, permease protein [K01997]
RHECIAT_CH0001543: probable ABC transporter, permease protein [K01997]
RHECIAT_CH0003684: probable branched-chain amino acid ABC transporter, permease protein [K01997]
RHECIAT_CH0002319: putative branched-chain amino acid ABC transporter, permease protein [K01995]
braE (RHECIAT_CH0003568): amino acid ABC transporter, permease protein [K01998]
RHECIAT_CH0003685: probable branched-chain amino acid ABC transporter, permease protein [K01998]
RHECIAT_PA0000225: probable branched-chain amino acid ABC transporter, permease protein [K01998]
RHECIAT_PC0000623: probable amino acid ABC transporter, permease protein [K01998]
RHECIAT_PC0000930: putative branched-chain amino acid ABC transporter, permease protein [K01998]
RHECIAT_PC0000927: putative branched-chain amino acid ABC transporter, ATP-binding protein [K01995]
braF (RHECIAT_CH0003567): amino acid ABC transporter, ATP-binding protein [K01995]
RHECIAT_PA0000222: putative branched-chain amino acid ABC transporter, ATP-binding protein [K01995]
RHECIAT_CH0003686: probable branched-chain amino acid ABC transporter, ATP-binding protein [K01995]
RHECIAT_PC0000622: probable amino acid ABC transporter, ATP-binding protein [K01995]
RHECIAT_CH0002318: putative branched-chain amino acid ABC transporter, ATP-binding protein [K01996]
braG (RHECIAT_CH0003566): amino acid ABC transporter, ATP-binding protein [K01996]
RHECIAT_CH0003687: probable branched-chain amino acid ABC transporter, ATP-binding protein [K01996]
RHECIAT_PA0000223: probable branched-chain amino acid ABC transporter, ATP-binding protein [K01996]
RHECIAT_PC0000621: probable amino acid ABC transporter, ATP-binding protein [K01996]
RHECIAT_PC0000928: putative branched-chain amino acid ABC transporter, ATP-binding protein [K01996]
RHECIAT_PC0000159: putative ABC transporter, substrate-binding protein, lipoprotein YaeC family [K02073]
RHECIAT_PC0000161: putative ABC transporter, permease protein [K02072]
RHECIAT_PC0000160: putative ABC transporter, ATP-binding protein [K02071]
RHECIAT_CH0003560: probable urea or short-chain amide ABC transporter, substrate-binding protein [K11959]
RHECIAT_CH0003559: probable urea or short-chain amide ABC transporter, permease protein [K11960]
RHECIAT_CH0003558: probable urea or short-chain amide ABC transporter, permease protein [K11961]
RHECIAT_CH0003557: probable urea or short-chain amide ABC transporter, ATP-binding protein [K11962]
RHECIAT_CH0003555: putative ABC transporter, ATP-binding protein [K11963]
oppA (RHECIAT_CH0003255): oligopeptide ABC transporter, substrate-binding protein [K15580]
oppB (RHECIAT_CH0003256): oligopeptide ABC transporter, permease protein [K15581]
oppC (RHECIAT_CH0003257): oligopeptide ABC transporter, permease protein [K15582]
oppD (RHECIAT_CH0003258): oligopeptide ABC transporter, ATP-binding protein [K15583]
oppF (RHECIAT_CH0003259): oligopeptide ABC transporter, ATP-binding protein [K10823]
dppAch1 (RHECIAT_CH0000815): dipeptide ABC transporter, substrate-binding protein [K12368]
dppBch1 (RHECIAT_CH0000816): dipeptide ABC transporter, permease protein [K12369]
dppCch1 (RHECIAT_CH0000817): dipeptide ABC transporter, permease protein [K12370]
dppDch1 (RHECIAT_CH0000818): dipeptide ABC transporter, ATP-binding protein [K12371]
dppFch1 (RHECIAT_CH0000819): dipeptide ABC transporter, ATP-binding protein [K12372]
RHECIAT_CH0000219: probable peptide ABC transporter, substrate-binding protein [K13893]
RHECIAT_CH0000220: probable peptide ABC transporter, permease protein [K13894]
RHECIAT_CH0000221: putative peptide ABC transporter, permease protein [K13895]
RHECIAT_CH0000222: probable peptide ABC transporter, ATP-binding protein [K13896]
fhuD (RHECIAT_PC0000689): ferrichrome-iron ABC transporter, substrate-binding protein [K23227]
fhuB (RHECIAT_PC0000690): ferrichrome-iron ABC transporter, permease protein [K23228]
fhuC (RHECIAT_PA0000228): ferrichrome-iron transporter, ATP-binding protein [K10829; EC 7.2.2.16]
znuA (RHECIAT_CH0002848): zinc uptake ABC transporter, substrate-binding protein [K09815]
znuB (RHECIAT_CH0002846): zinc uptake ABC transporter, permease protein [K09816]
znuC (RHECIAT_CH0002847): zinc uptake ABC transporter, ATP-binding protein [K09817; EC 7.2.2.20]
bioY (RHECIAT_CH0001025): biotin transporter protein [K03523]
RHECIAT_CH0001026: probable cobalt/biotin ABC transporter, permease protein [K16783]
RHECIAT_CH0001027: probable cobalt/biotin ABC transporter, ATP-binding protein [K16784; EC 7.6.2.-]
RHECIAT_CH0000831: putative polysaccharide ABC transporter, permease protein [K09690]
RHECIAT_CH0000832: putative polysaccharide ABC transporter, ATP-binding protein [K09691; EC 7.5.2.14]
nodJ (RHECIAT_PB0000313): nod factor ABC transporter, permease protein [K09694]
nodI (RHECIAT_PB0000314): nod factor ABC transporter, ATP-binding protein [K09695]
RHECIAT_CH0001696: probable lipoprotein ABC transporter, permease protein [K09808]
RHECIAT_CH0001697: probable lipoprotein ABC transporter, ATP-binding protein [K09810; EC 7.6.2.-]
RHECIAT_CH0004231: probable heme transporter protein (involved in cytochrome c biogenesis) [K02196]
ccmC (RHECIAT_CH0004230): heme ABC transporter, permease protein (involved in cytochrome c biogenesis) [K02195]
ccmB (RHECIAT_CH0004229): heme ABC transporter, permease protein (involved in cytochrome c biogenesis) [K02194]
ccmA (RHECIAT_CH0004228): heme ABC transporter, ATP-binding protein (involved in cytochrome c biogenesis) [K02193; EC 7.6.2.5]
RHECIAT_CH0001522: putative permease protein [K07091]
RHECIAT_CH0001521: putative permease protein [K11720]
RHECIAT_CH0000445: probable amino acid ABC transporter, ATP-binding protein [K06861; EC 7.5.2.5]
ftsX (RHECIAT_CH0004074): cell division protein [K09811]
ftsE (RHECIAT_CH0004073): cell division ATP-binding protein [K09812]
RHECIAT_CH0000215: putative multidrug ABC transporter, ATPase and permease protein [K11085; EC 7.5.2.6]
RHECIAT_PA0000021: putative ABC transporter, ATP-binding protein [K18889]
RHECIAT_PA0000020: putative multidrug ABC transporter, ATP-binding protein [K18890]
RHECIAT_PC0000836: probable toxin secretion ABC transporter, ATP-binding protein [K11004]
RHECIAT_PC0000253: putative toxin secretion ABC transporter protein [K11004]
RHECIAT_CH0001481: putative ABC transporter, ATP-binding protein [K24821]
RHECIAT_CH0003199: probable ABC transporter, ATP-binding protein [K18893]
RHECIAT_CH0003201: probable ABC transporter, ATP-binding protein [K18893]
RHECIAT_CH0002711: probable ABC transporter, ATP-binding protein [K18893]
prsD (RHECIAT_CH0003469): protease/lipase ABC transporter, ATP-binding and permease protein [K12536]
RHECIAT_PC0000851: putative protease/lipase ABC transporter, ATP-binding and permease protein [K12536]
RHECIAT_CH0000372: putative protein transport protein [K12536]
RHECIAT_CH0000668: putative protein ABC transporter protein [K12536]
RHECIAT_PB0000366: probable bacteriocin/lantibiotic ABC transporter, ATP-binding protein [K20344]
RHECIAT_PC0000176: putative ABC transporter involved in cytochrome bd biosynthesis, ATP-binding protein [K16012]
RHECIAT_PC0000177: putative ABC transporter involved in cytochrome bd biosynthesis, ATP-binding protein [K16013]
RHECIAT_CH0000570: probable ABC transporter, ATP-binding protein [K02471]
RHECIAT_CH0004321: probable ABC transporter protein, ATP-binding and permease domains [K02471]
